One subsystem of MegaModel for ASV00144 from 3 GCFs (ModelSEED/ProjectNotebooks), a genome-scale metabolic model of an organism or community that the file does not name: 6 reactions and 6 genes.
The model file names no subsystems; reactions are grouped by the subsystem or pathway that their identifiers have in BiGG, VMH, KEGG or MetaCyc, so a group may be only a fragment of its pathway.

1. Alanine Racemase, EC 5.1.1.1
   L-alanine <-> D-alanine  (cytosol)
   Genes: 768727.3.858.peg
   Rhea 20252; KEGG R00401; MetaNetX MNXR95693

2. D-alanine--D-alanine ligase (EC 6.3.2.4)
   2 D-alanine + ATP -> D-Alanyl-D-alanine + ADP + H+ + phosphate  (cytosol)
   MetaNetX MNXR614

3. L-Alanine Transaminase, EC 2.6.1.2
   2-Oxoglutarate + L-alanine <-> L-glutamate + Pyruvate  (cytosol)
   Genes: 768727.3.1048.peg
   Rhea 19456; KEGG R00258; MetaNetX MNXR95698

4. Aspartate Transaminase, EC 2.6.1.1
   2-Oxoglutarate + L-aspartate <-> Oxaloacetate + L-glutamate  (cytosol)
   Genes: 768727.3.591.peg
   Rhea 21827; KEGG R00355; MetaNetX MNXR96079

5. L-Asparagine Amidohydrolase / Cyanoamino Acid Metabolism / Nitrogen Metabolism Ec:3.5.1.1 Ec:3.5.1.38
   L-asparagine + H2O -> L-aspartate + Ammonium  (cytosol)
   Genes: 768727.3.824_15.peg
   MetaNetX MNXR81754

6. L-aspartase, EC 4.3.1.1
   L-aspartate -> Fumarate + Ammonium  (cytosol)
   Genes: HMPREF9323_RS00045 or WP_004696758.1
   Rhea 16604; KEGG R00490; MetaNetX MNXR96099

Subsystem: Alanine and Aspartate Metabolism